One subsystem of SRR22360817_bin.7 (ParkinsonLab/Chicken_microbiome), a genome-scale metabolic model of an organism or community that the file does not name: 4 reactions and 1 gene.

- NAD + 1,2-Ethanediol ⇌ H+ + NADH + Glycolaldehyde in the cytosol. 1,2-Ethanediol:NAD+ oxidoreductase (EC 1.1.1.77), encoded by k141_199222_1696_560. KEGG R01781; MetaNetX MNXR107167.
- NAD + 1,2-Propanediol ⇌ H+ + NADH + L-Lactaldehyde in the cytosol. Propane-1,2-diol:NAD+ oxidoreductase (EC 1.1.1.77), encoded by k141_199222_1696_560. KEGG R02257; MetaNetX MNXR107413.
- NAD + (2S)-propane-1,2-diol ⇌ H+ + NADH + L-Lactaldehyde in the cytosol. (S)-Propane-1,2-diol:NAD+ oxidoreductase (EC 1.1.1.77), encoded by k141_199222_1696_560.
- NAD + (R)-1,2-Propanediol ⇌ H+ + NADH + D-Lactaldehyde in the cytosol. (R)-Propane-1,2-diol:NAD+ oxidoreductase (EC 1.1.1.77), encoded by k141_199222_1696_560. KEGG R03080; MetaNetX MNXR95713.

Subsystem: FUCDEGRA-NP